One subsystem of KBase model GCF_000801295.1, a genome-scale metabolic model of endosymbiont of unidentified scaly snail isolate Monju: 12 reactions and 8 genes.
The model file names no subsystems; reactions are grouped by the subsystem or pathway that their identifiers have in BiGG, VMH, KEGG or MetaCyc, so a group may be only a fragment of its pathway.

- NADPH + H+ + 1-Hydroxy-2-methyl-2-butenyl 4-diphosphate => H2O + NADP + DMAPP in the cytosol. dimethyallyl diphosphate:NADP+ oxidoreductase (EC 1.17.1.2), encoded by EBS_RS09325.
- Isopentenyldiphosphate + DMAPP => PPi + H+ + Geranyldiphosphate in the cytosol. Dimethylallyl-diphosphate:isopentenyl-diphosphate (EC 2.5.1.1), encoded by EBS_RS04060 and EBS_RS02900.
- Isopentenyldiphosphate + Geranyldiphosphate => PPi + H+ + Farnesyldiphosphate in the cytosol. Geranyl-diphosphate:isopentenyl-diphosphate geranyltrans-transferase (EC 2.5.1.10), encoded by EBS_RS04060 and EBS_RS02900.
- Isopentenyldiphosphate + Farnesyldiphosphate => PPi + H+ + Geranylgeranyl diphosphate in the cytosol. trans,trans-Farnesyl-diphosphate:isopentenyl-diphosphate farnesyltranstransferase (EC 2.5.1.29), encoded by EBS_RS02900.
- 8 Isopentenyldiphosphate + Farnesyldiphosphate <=> 8 PPi + 8 H+ + Bactoprenyl diphosphate in the cytosol. Undecaprenyl diphosphate synthase (EC 2.5.1.31), encoded by EBS_RS03745.
- NADP + 2-C-methyl-D-erythritol4-phosphate <=> NADPH + H+ + 1-deoxy-D-xylulose5-phosphate in the cytosol. 1-Deoxy-D-xylulose-5-phosphate isomeroreductase (EC 1.1.1.267), encoded by EBS_RS03755.
- NADH + H+ + 1-Hydroxy-2-methyl-2-butenyl 4-diphosphate => H2O + NAD + DMAPP in the cytosol. 1-hydroxy-2-methyl-2-(E)-butenyl 4-diphosphate reductase (dmpp) (EC 1.17.1.2), encoded by EBS_RS09325.
- NADH + H+ + 1-Hydroxy-2-methyl-2-butenyl 4-diphosphate => H2O + NAD + Isopentenyldiphosphate in the cytosol. isopentenyl-diphosphate:NAD+ oxidoreductase (EC 1.17.1.2), encoded by EBS_RS09325.
- CTP + 2-C-methyl-D-erythritol4-phosphate <=> PPi + 4--cytidine5-diphospho-2-C-methyl-D-erythritol in the cytosol. CTP: 2-C-Methyl-D-erythritol 4-phosphate cytidylyltransferase (EC 2.7.7.60), encoded by EBS_RS06940.
- ATP + 4--cytidine5-diphospho-2-C-methyl-D-erythritol <=> ADP + H+ + 2-phospho-4--cytidine5-diphospho-2-C-methyl-D-erythritol in the cytosol. ATP:4-(Cytidine 5'-diphospho)-2-C-methyl-D-erythritol 2-phosphotransferase (EC 2.7.1.148), encoded by EBS_RS00830.
- 2-phospho-4--cytidine5-diphospho-2-C-methyl-D-erythritol <=> CMP + 2-C-methyl-D-erythritol2-4-cyclodiphosphate in the cytosol. 2-Phospho-4-(cytidine 5'-diphospho)-2-C-methyl-D-erythritol CMP-lyase (cyclizing) (EC 4.6.1.12), encoded by EBS_RS07140.
- NADPH + H+ + 1-Hydroxy-2-methyl-2-butenyl 4-diphosphate => H2O + NADP + Isopentenyldiphosphate in the cytosol. isopentenyl-diphosphate:NAD(P)+ oxidoreductase (EC 1.17.1.2), encoded by EBS_RS09325.

Genes: EBS_RS09325, EBS_RS02900, EBS_RS03755, EBS_RS07140, EBS_RS00830, EBS_RS06940, EBS_RS04060, EBS_RS03745

Subsystem: Terpenoid backbone biosynthesis